Glutathione metabolism in Acinetobacter baumannii strain 470.2675
Subsystem of iCN718 strain model 470.2675, a genome-scale metabolic model of Acinetobacter baumannii strain 470.2675. It holds 5 reactions and 8 genes.

reaction | equation | compartment | EC | gene rule | PMID
AMPTASECG: Alanyl aminopeptidase (cys-gly) | Cys Gly C5H10N2O3S + H2O -> L-Cysteine + Glycine | cytosol | 3.4.11.1, 3.4.11.2, 3.4.11.23 | ABAYE3540 or ABAYE1469 or ABAYE1209 | -
GLUCYS: Gamma-glutamylcysteine synthetase | ATP C10H12N5O13P3 + L-Cysteine + L-Glutamate <-> ADP C10H12N5O10P2 + Gamma-L-Glutamyl-L-cysteine + H+ + Phosphate | cytosol | 6.3.2.2 | ABAYE0116 | -
GTHS: Glutathione synthetase | ATP C10H12N5O13P3 + Gamma-L-Glutamyl-L-cysteine + Glycine <-> ADP C10H12N5O10P2 + Reduced glutathione + H+ + Phosphate | cytosol | 6.3.2.3 | ABAYE0147 | -
GTHPi: Glutathione peridoxase | 2 Reduced glutathione + Hydrogen peroxide <-> Oxidized glutathione + 2 H2O | cytosol | 1.11.1.9 | ABAYE2184 or ABAYE3713 | -
GTHRDH_syn: Glutathione hydralase (periplasmic) | Reduced glutathione + H2O -> Cys Gly C5H10N2O3S + L-Glutamate | cytosol | 3.4.19, 3.4.19.13 | ABAYE2905 | -

Genes: ABAYE3540, ABAYE1469, ABAYE1209, ABAYE2184, ABAYE3713, ABAYE2905, ABAYE0116, ABAYE0147